One subsystem of G2R10 (sirno/niche_expansion_data), a genome-scale metabolic model of an organism or community that the file does not name: 11 reactions and 19 genes.
The model file names no subsystems; reactions are grouped by the subsystem or pathway that their identifiers have in BiGG, VMH, KEGG or MetaCyc, so a group may be only a fragment of its pathway.

- NADP+ + D-Serine <=> 2-Aminomalonate semialdehyde + H+ + NADPH in the cytosol. D-serine dehydrogenase, encoded by SEED_fig_6666666_304743_peg_1891.
- NADP+ + L-Serine <=> 2-Aminomalonate semialdehyde + H+ + NADPH in the cytosol. L-serine dehydrogenase (EC 1.1.1.276), encoded by SEED_fig_6666666_304743_peg_1195 or SEED_fig_6666666_304743_peg_1891.
- ATP + (R)-Glycerate => D-Glycerate 2-phosphate + ADP + H+ in the cytosol. Glycerate kinase (EC 2.7.1.31), encoded by SEED_fig_6666666_304743_peg_1073 or SEED_fig_6666666_304743_peg_3127 or SEED_fig_6666666_304743_peg_3400.
- 3-Phospho-D-glycerate + NAD+ => 3-Phosphohydroxypyruvate + H+ + NADH in the cytosol. Phosphoglycerate dehydrogenase (EC 1.1.1.95), encoded by SEED_fig_6666666_304743_peg_3306.
- 3-Phosphohydroxypyruvate + L-Glutamate => 2-Oxoglutarate + O-Phospho-L-serine in the cytosol. Phosphoserine transaminase (EC 2.6.1.52), encoded by SEED_fig_6666666_304743_peg_726.
- H2O + O-Phospho-L-serine => Phosphate + L-Serine in the cytosol. Phosphoserine phosphatase (L-serine) (EC 3.1.3.3), encoded by SEED_fig_6666666_304743_peg_3011.
- L-Serine + 5,6,7,8-Tetrahydrofolate <=> Glycine + H2O + 5,10-Methylenetetrahydrofolate in the cytosol. Glycine hydroxymethyltransferase, reversible (EC 2.1.2.1), encoded by SEED_fig_6666666_304743_peg_1706 or SEED_fig_6666666_304743_peg_3473.
- Acetyl-CoA + Glycine <=> L-2-Amino-3-oxobutanoate + CoA in the cytosol. Glycine C-acetyltransferase (EC 2.3.1.37), encoded by SEED_fig_6666666_304743_peg_4500 or SEED_fig_6666666_304743_peg_857.
- L-Serine => Ammonium + Pyruvate in the cytosol. L-serine deaminase (EC 4.3.1.19), encoded by SEED_fig_6666666_304743_peg_2466 or SEED_fig_6666666_304743_peg_2887 or SEED_fig_6666666_304743_peg_4528 or SEED_fig_6666666_304743_peg_472 or SEED_fig_6666666_304743_peg_750.
- D-Serine => Ammonium + Pyruvate in the cytosol. D-serine deaminase (EC 4.3.1.18), encoded by SEED_fig_6666666_304743_peg_3445.
- NAD+ + L-Threonine => L-2-Amino-3-oxobutanoate + H+ + NADH in the cytosol. L-threonine dehydrogenase (EC 1.1.1.103), encoded by SEED_fig_6666666_304743_peg_4499.

Genes: SEED_fig_6666666_304743_peg_1891, SEED_fig_6666666_304743_peg_1706, SEED_fig_6666666_304743_peg_3473, SEED_fig_6666666_304743_peg_4500, SEED_fig_6666666_304743_peg_857, SEED_fig_6666666_304743_peg_1073, SEED_fig_6666666_304743_peg_3127, SEED_fig_6666666_304743_peg_3400, SEED_fig_6666666_304743_peg_1195, SEED_fig_6666666_304743_peg_3306, SEED_fig_6666666_304743_peg_726, SEED_fig_6666666_304743_peg_3011, SEED_fig_6666666_304743_peg_3445, SEED_fig_6666666_304743_peg_2466, SEED_fig_6666666_304743_peg_2887, SEED_fig_6666666_304743_peg_4528, SEED_fig_6666666_304743_peg_472, SEED_fig_6666666_304743_peg_750, SEED_fig_6666666_304743_peg_4499

Subsystem: Glycine and Serine Metabolism